One subsystem of Gut microbiome atlas model msp_0221, a genome-scale metabolic model of Acidaminococcus intestini (metagenomic species pangenome msp_0221): 12 reactions.
The model file names no subsystems; reactions are grouped by the subsystem or pathway that their identifiers have in BiGG, VMH, KEGG or MetaCyc, so a group may be only a fragment of its pathway.

1. 2-Acetolactate pyruvate-lyase (carboxylating), EC 2.2.1.6, 4.1.3.18
   2 Pyruvate + H+ → CO2 + ALCTT  (cytosol)

2. 2,3-Dihydroxy-3-methylbutanoate:NADP+ oxidoreductase (isomerizing), EC 1.1.1.86
   NADPH + H+ + ALCTT → NADP + 2,3-Dihydroxy-isovalerate  (cytosol)

3. 2,3-Dihydroxy-3-methylbutanoate hydro-lyase, EC 4.2.1.9
   2,3-Dihydroxy-isovalerate → H2O + 3-Methyl-2-oxobutanoate  (cytosol)

4. (R)-Pantoate:NADP+ 2-oxidoreductase, EC 1.1.1.169
   NADPH + H+ + 2-Dehydropantoate → NADP + Pantoate  (cytosol)

5. ATP:pantothenate 4'-phosphotransferase, EC 2.7.1.33, 2.7.1.34
   ATP + Pantetheine → ADP + Phosphopantetheine  (cytosol)

6. ATP:pantetheine-4'-phosphate adenylyltransferase, EC 2.7.7.3
   ATP + Phosphopantetheine ⇌ PPi + Dephospho-CoA  (cytosol)

7. ATP:dephospho-CoA 3'-phosphotransferase, EC 2.7.1.24
   ATP + Dephospho-CoA → ADP + CoA  (cytosol)

8. ATP:pantothenate 4'-phosphotransferase, EC 2.7.1.33
   ATP + N-Pantothenoylcysteine ⇌ ADP + (R)-4'-Phosphopantothenoyl-L-cysteine  (cytosol)

9. N-[(R)-4'-Phosphopantothenoyl]-L-cysteine carboxy-lyase, EC 4.1.1.36
   H+ + (R)-4'-Phosphopantothenoyl-L-cysteine → CO2 + Phosphopantetheine  (cytosol)

10. CoA:apo-[acyl-carrier-protein] pantetheinephosphotransferase, EC 2.7.8.7
   CoA + apo-ACP → Adenosine 3-5-bisphosphate + ACP  (cytosol)

11. ATP:pantothenate 4'-phosphotransferase, EC 2.7.1.33
   ATP + PAN → ADP + 4-phosphopantothenate  (cytosol)

12. phosphopantothenate-cysteine ligase, EC 6.3.2.5
   CTP + L-Cysteine + 4-phosphopantothenate → PPi + CMP + (R)-4'-Phosphopantothenoyl-L-cysteine  (cytosol)

Subsystem: Pantothenate and CoA biosynthesis